# Biosynthesis of secondary metabolites - Pseudomonadaceae bacterium T75 (part 3 of 3)
KEGG pathway pbau01110
Organism: Pseudomonadaceae bacterium T75 (Prokaryotes > Bacteria > other Gammaproteobacteria > unclassified Pseudomonadaceae)
The steps and any description are KEGG's general ones. This genome's genes are matched to them by orthology.

Further reactions:
Phosphatidate <=> 1-Acyl-sn-glycerol 3-phosphate. Phosphatidate + CoA <=> 1-Acyl-sn-glycerol 3-phosphate + Acyl-CoA (R02241, EC 2.3.1.51). Catalysed by 1-acyl-sn-glycerol-3-phosphate acyltransferase: OS670_12665.
ADP <=> ATP. ATP + NDP <=> ADP + Nucleoside triphosphate (R00331, EC 2.7.4.6). Catalysed by nucleoside-diphosphate kinase: ndk (OS670_19565).
L-Glutamate 5-semialdehyde <=> L-Glutamyl 5-phosphate. L-Glutamate 5-semialdehyde + Orthophosphate + NADP+ <=> L-Glutamyl 5-phosphate + NADPH + H+ (R03313, EC 1.2.1.41). Catalysed by glutamate-5-semialdehyde dehydrogenase: OS670_14980.
N-Acetyl-L-glutamate 5-semialdehyde <=> N-Acetyl-L-glutamate 5-phosphate. N-Acetyl-L-glutamate 5-semialdehyde + Orthophosphate + NADP+ <=> N-Acetyl-L-glutamate 5-phosphate + NADPH + H+ (R03443, EC 1.2.1.38). Catalysed by N-acetyl-gamma-glutamyl-phosphate reductase: argC (OS670_09595).
L-Ornithine <=> Putrescine. L-Ornithine <=> Putrescine + CO2 (R00670, EC 4.1.1.17). Catalysed by ornithine decarboxylase: OS670_08930.
S-Adenosylmethioninamine + Putrescine <=> Spermidine. S-Adenosylmethioninamine + Putrescine <=> 5'-Methylthioadenosine + Spermidine (R01920, EC 2.5.1.16). Catalysed by spermidine synthase: speE (OS670_03965).
sn-Glycerol 3-phosphate <=> Glycerone phosphate. sn-Glycerol 3-phosphate + NAD+ <=> Glycerone phosphate + NADH + H+ (R00842, EC 1.1.1.94). Catalysed by glycerol-3-phosphate dehydrogenase (NAD(P)+): OS670_04320.
sn-Glycerol 3-phosphate <=> Glycerone phosphate. sn-Glycerol 3-phosphate + NADP+ <=> Glycerone phosphate + NADPH + H+ (R00844, EC 1.1.1.94). Catalysed by glycerol-3-phosphate dehydrogenase (NAD(P)+): OS670_04320.
sn-Glycerol 3-phosphate <=> Glycerone phosphate. sn-Glycerol 3-phosphate + FAD <=> Glycerone phosphate + FADH2 (R00848, EC 1.1.5.3). Catalysed by glycerol-3-phosphate dehydrogenase: glpD (OS670_18825).
sn-Glycerol 3-phosphate <=> 1-Acyl-sn-glycerol 3-phosphate. sn-Glycerol 3-phosphate + Acyl-CoA <=> 1-Acyl-sn-glycerol 3-phosphate + CoA (R00851, EC 2.3.1.15). Catalysed by glycerol-3-phosphate O-acyltransferase: plsB (OS670_20350).
sn-Glycerol 3-phosphate <=> 1-Acyl-sn-glycerol 3-phosphate. Acyl phosphate + sn-Glycerol 3-phosphate <=> 1-Acyl-sn-glycerol 3-phosphate + Orthophosphate (R12241, EC 2.3.1.275). Catalysed by acyl phosphate:glycerol-3-phosphate acyltransferase: plsY (OS670_09700).
D-Ribulose 5-phosphate <=> D-Xylulose 5-phosphate (R01529, EC 5.1.3.1). Catalysed by ribulose-phosphate 3-epimerase: rpe (OS670_09245).
2-Polyprenyl-6-methoxyphenol <=> 2-Polyprenyl-6-methoxy-1,4-benzoquinone. 2-Polyprenyl-6-methoxyphenol + Oxygen <=> 2-Polyprenyl-6-methoxy-1,4-benzoquinone + H2O (R08773, EC 1.14.13.-). Catalysed by 2-octaprenyl-6-methoxyphenol hydroxylase: ubiH.
2-Polyprenyl-6-methoxy-1,4-benzoquinone <=> 2-Polyprenyl-3-methyl-6-methoxy-1,4-benzoquinone. 2-Polyprenyl-6-methoxy-1,4-benzoquinone + S-Adenosyl-L-methionine <=> 2-Polyprenyl-3-methyl-6-methoxy-1,4-benzoquinone + S-Adenosyl-L-homocysteine (R08774). Catalysed by demethylmenaquinone methyltransferase / 2-methoxy-6-polyprenyl-1,4-benzoquinol methylase: ubiE.
2-Polyprenyl-3-methyl-6-methoxy-1,4-benzoquinone <=> 2-Polyprenyl-3-methyl-5-hydroxy-6-methoxy-1,4-benzoquinone. 2-Polyprenyl-3-methyl-6-methoxy-1,4-benzoquinone + Reduced acceptor + Oxygen <=> 2-Polyprenyl-3-methyl-5-hydroxy-6-methoxy-1,4-benzoquinone + Acceptor + H2O (R08775, EC 1.14.13.-). Catalysed by 3-demethoxyubiquinol 3-hydroxylase: coq7.
D-Fructose 1,6-bisphosphate <=> Glycerone phosphate + D-Glyceraldehyde 3-phosphate (R01068, EC 4.1.2.13). Catalysed by fructose-bisphosphate aldolase, class II: fba (OS670_10765).
D-Glyceraldehyde 3-phosphate <=> Glycerone phosphate (R01015, EC 5.3.1.1). Catalysed by triosephosphate isomerase (TIM): tpiA (OS670_17305).
D-Glyceraldehyde 3-phosphate <=> 3-Phospho-D-glyceroyl phosphate. D-Glyceraldehyde 3-phosphate + Orthophosphate + NAD+ <=> 3-Phospho-D-glyceroyl phosphate + NADH + H+ (R01061, EC 1.2.1.12). Catalysed by glyceraldehyde 3-phosphate dehydrogenase (phosphorylating): gap (OS670_04965), gap (OS670_10240), OS670_19245.
D-Glyceraldehyde 3-phosphate + D-Fructose 6-phosphate <=> D-Erythrose 4-phosphate + D-Xylulose 5-phosphate. D-Fructose 6-phosphate + D-Glyceraldehyde 3-phosphate <=> D-Erythrose 4-phosphate + D-Xylulose 5-phosphate (R01067, EC 2.2.1.1). Catalysed by transketolase: tkt (OS670_10790).
D-Glyceraldehyde 3-phosphate + Sedoheptulose 7-phosphate <=> D-Xylulose 5-phosphate + D-Ribose 5-phosphate. Sedoheptulose 7-phosphate + D-Glyceraldehyde 3-phosphate <=> D-Ribose 5-phosphate + D-Xylulose 5-phosphate (R01641, EC 2.2.1.1). Catalysed by transketolase: tkt.
D-Ribose 5-phosphate <=> 5-Phospho-alpha-D-ribose 1-diphosphate. ATP + D-Ribose 5-phosphate <=> AMP + 5-Phospho-alpha-D-ribose 1-diphosphate (R01049, EC 2.7.6.1). Catalysed by ribose-phosphate pyrophosphokinase: OS670_17800.
D-Ribose 5-phosphate <=> D-Ribulose 5-phosphate (R01056, EC 5.3.1.6). Catalysed by ribose 5-phosphate isomerase A: rpiA (OS670_14565).
D-Glyceraldehyde 3-phosphate + Sedoheptulose 7-phosphate <=> D-Erythrose 4-phosphate + D-Fructose 6-phosphate. Sedoheptulose 7-phosphate + D-Glyceraldehyde 3-phosphate <=> D-Erythrose 4-phosphate + D-Fructose 6-phosphate (R08575, EC 2.2.1.2). Catalysed by transaldolase: tal (OS670_01130).
D-Fructose 6-phosphate <=> D-Fructose 1,6-bisphosphate. D-Fructose 1,6-bisphosphate + H2O <=> D-Fructose 6-phosphate + Orthophosphate (R00762, EC 3.1.3.11). Catalysed by fructose-1,6-bisphosphatase I: OS670_14230.
L-2-Aminoadipate <=> 2-Oxoadipate. L-2-Aminoadipate + 2-Oxoglutarate <=> 2-Oxoadipate + L-Glutamate (R01939, EC 2.6.1.39). Catalysed by 2-aminoadipate transaminase: OS670_04040.
2-Oxoadipate <=> Glutaryl-CoA. 2-Oxoadipate + CoA + NAD+ <=> Glutaryl-CoA + CO2 + NADH + H+ (R01933, EC 1.2.1.-). Catalysed by dihydrolipoyl dehydrogenase: lpdA; 2-oxoglutarate dehydrogenase E2 component (dihydrolipoamide succinyltransferase): odhB.
Glutaryl-CoA <=> Crotonoyl-CoA. Glutaryl-CoA + Electron-transferring flavoprotein <=> Crotonoyl-CoA + Reduced electron-transferring flavoprotein + CO2 (R02488, EC 1.3.8.6). Catalysed by glutaryl-CoA dehydrogenase: OS670_14765.
Indole <=> L-Tryptophan. L-Serine + Indole <=> L-Tryptophan + H2O (R00674, EC 4.2.1.20). Catalysed by tryptophan synthase alpha chain: trpA; tryptophan synthase beta chain: trpB.
meso-2,6-Diaminoheptanedioate <=> L-2-Amino-6-oxoheptanedioate. meso-2,6-Diaminoheptanedioate + NADP+ + H2O <=> L-2-Amino-6-oxoheptanedioate + Ammonia + NADPH + H+ (R02755, EC 1.4.1.16). Catalysed by diaminopimelate dehydrogenase: OS670_19685.
L-Arginine <=> Agmatine. L-Arginine <=> Agmatine + CO2 (R00566, EC 4.1.1.19). Catalysed by arginine decarboxylase: OS670_03345; arginine decarboxylase: speA (OS670_15995).
Agmatine <=> N-Carbamoylputrescine. Agmatine + H2O <=> N-Carbamoylputrescine + Ammonia (R01416, EC 3.5.3.12). Catalysed by agmatine deiminase: aguA (OS670_13550).
Prephenate <=> 3-(4-Hydroxyphenyl)pyruvate. Prephenate + NAD+ <=> 3-(4-Hydroxyphenyl)pyruvate + CO2 + NADH + H+ (R01728, EC 1.3.1.12). Catalysed by cyclohexadieny/prephenate dehydrogenase / 3-phosphoshikimate 1-carboxyvinyltransferase: OS670_04060.
Isocitrate <=> Oxalosuccinate. Isocitrate + NADP+ <=> Oxalosuccinate + NADPH + H+ (R01899, EC 1.1.1.42). Catalysed by isocitrate dehydrogenase: icd (OS670_04660), OS670_04665.
Oxalosuccinate <=> 2-Oxoglutarate. Oxalosuccinate <=> 2-Oxoglutarate + CO2 (R00268, EC 1.1.1.42). Catalysed by isocitrate dehydrogenase: icd, OS670_04665.
(S)-Malate <=> Oxaloacetate. (S)-Malate + Quinone <=> Oxaloacetate + Hydroquinone (R00361, EC 1.1.5.4). Catalysed by malate dehydrogenase (quinone): OS670_09070, mqo (OS670_17485).
(S)-Malate <=> Fumarate. (S)-Malate <=> Fumarate + H2O (R01082, EC 4.2.1.2). Catalysed by fumarate hydratase, class I: OS670_08020; fumarate hydratase, class II: OS670_05830.
D-Glucose 1-phosphate <=> alpha-D-Glucose 6-phosphate (R00959, EC 5.4.2.2). Catalysed by phosphoglucomutase: pgm (OS670_03125); phosphomannomutase / phosphoglucomutase: algC.
alpha-D-Glucose 6-phosphate <=> beta-D-Glucose 6-phosphate (R02739, EC 5.1.3.15, 5.3.1.9). Catalysed by glucose-6-phosphate 1-epimerase: OS670_11255; glucose-6-phosphate isomerase: pgi (OS670_17385).
beta-D-Glucose 6-phosphate <=> D-Glucono-1,5-lactone 6-phosphate. beta-D-Glucose 6-phosphate + NADP+ <=> D-Glucono-1,5-lactone 6-phosphate + NADPH + H+ (R02736, EC 1.1.1.363, 1.1.1.49). Catalysed by glucose-6-phosphate 1-dehydrogenase: zwf (OS670_04905), zwf (OS670_11350).
D-Glucono-1,5-lactone 6-phosphate <=> 6-Phospho-D-gluconate. D-Glucono-1,5-lactone 6-phosphate + H2O <=> 6-Phospho-D-gluconate (R02035, EC 3.1.1.31). Catalysed by 6-phosphogluconolactonase: pgl (OS670_04900); 6-phosphogluconolactonase: OS670_11535.
beta-D-Glucose 6-phosphate <=> D-Glucono-1,5-lactone 6-phosphate. beta-D-Glucose 6-phosphate + NAD+ <=> D-Glucono-1,5-lactone 6-phosphate + NADH + H+ (R10907, EC 1.1.1.363). Catalysed by glucose-6-phosphate 1-dehydrogenase: zwf.
alpha-D-Glucose 6-phosphate <=> beta-D-Fructose 6-phosphate (R02740, EC 5.3.1.9). Catalysed by glucose-6-phosphate isomerase: pgi.
alpha-D-Glucose 6-phosphate <=> D-Fructose 6-phosphate (R13199, EC 5.3.1.9). Catalysed by glucose-6-phosphate isomerase: pgi.
D-Glucose 1-phosphate <=> D-Glucose 6-phosphate (R08639, EC 5.4.2.2). Catalysed by phosphoglucomutase: pgm; phosphomannomutase / phosphoglucomutase: algC.
D-Glucose 6-phosphate <=> D-Glucose. ATP + D-Glucose <=> ADP + D-Glucose 6-phosphate (R00299, EC 2.7.1.2). Catalysed by glucokinase: OS670_04955.
D-Gluconic acid <=> 6-Phospho-D-gluconate. ATP + D-Gluconic acid <=> ADP + 6-Phospho-D-gluconate (R01737, EC 2.7.1.12). Catalysed by gluconokinase: OS670_02300, OS670_15780.
D-Glucose <=> D-Glucono-1,5-lactone. D-Glucose + Ubiquinone <=> D-Glucono-1,5-lactone + Ubiquinol (R06620, EC 1.1.5.2). Catalysed by quinoprotein glucose dehydrogenase: OS670_07035, OS670_08945.
D-Glucose 6-phosphate <=> D-Fructose 6-phosphate (R00771, EC 5.3.1.9). Catalysed by glucose-6-phosphate isomerase: pgi.
1D-myo-Inositol 3-phosphate <=> myo-Inositol. 1D-myo-Inositol 3-phosphate + H2O <=> myo-Inositol + Orthophosphate (R01187, EC 3.1.3.25). Catalysed by myo-inositol-1(or 4)-monophosphatase: OS670_18800, suhB (OS670_19510).
Starch <=> D-Glucose 1-phosphate. Starch + Orthophosphate <=> Amylose + D-Glucose 1-phosphate (R02111, EC 2.4.1.1). Catalysed by glycogen phosphorylase: OS670_14225; 4-alpha-glucanotransferase: malQ (OS670_02615).
Starch <=> Maltose + Dextrin. Starch <=> Dextrin + Maltose (R02112, EC 3.2.1.1). Catalysed by alpha-amylase: OS670_00625; maltose alpha-D-glucosyltransferase / alpha-amylase: treS (OS670_02510), OS670_10250.
Maltodextrin <=> Maltose. Maltodextrin + H2O <=> Maltose (R11262, EC 3.2.1.1). Catalysed by alpha-amylase: OS670_00625; maltose alpha-D-glucosyltransferase / alpha-amylase: treS, OS670_10250.
alpha,alpha-Trehalose <=> D-Glucose. alpha,alpha-Trehalose + H2O <=> 2 D-Glucose (R00010, EC 3.2.1.28). Catalysed by alpha,alpha-trehalase: treF (OS670_10660).
L-Homoserine <=> O-Succinyl-L-homoserine. Succinyl-CoA + L-Homoserine <=> CoA + O-Succinyl-L-homoserine (R01777, EC 2.3.1.46). Catalysed by homoserine O-acetyltransferase/O-succinyltransferase: OS670_11035.
Succinate <=> Succinyl-CoA. ATP + Succinate + CoA <=> ADP + Orthophosphate + Succinyl-CoA (R00405, EC 6.2.1.5). Catalysed by succinyl-CoA synthetase alpha subunit: sucD (OS670_05170); succinyl-CoA synthetase beta subunit: sucC (OS670_05175).
Succinate <=> Fumarate. Quinone + Succinate <=> Hydroquinone + Fumarate (R02164, EC 1.3.5.1). Catalysed by succinate dehydrogenase flavoprotein subunit: sdhA (OS670_05200); succinate dehydrogenase iron-sulfur subunit: OS670_05195, OS670_13800; succinate dehydrogenase cytochrome b subunit: sdhC (OS670_05210); succinate dehydrogenase membrane anchor subunit: sdhD (OS670_05205).
Succinate <=> Succinyl-CoA. Succinyl-CoA + Acetate <=> Acetyl-CoA + Succinate (R10343, EC 2.8.3.18). Catalysed by succinyl-CoA:acetate CoA-transferase: OS670_00015.
L-Threonine <=> Glycine. L-Threonine <=> Glycine + Acetaldehyde (R00751, EC 4.1.2.48). Catalysed by threonine aldolase: OS670_02850.
L-Threonine <=> 2-Oxobutanoate. L-Threonine <=> 2-Oxobutanoate + Ammonia (R00996, EC 4.3.1.19). Catalysed by threonine dehydratase: ilvA.
Penicillin <=> Penicilloic acid. Penicillin + H2O <=> Penicilloic acid (R06363, EC 3.5.2.6). Catalysed by beta-lactamase class A: OS670_15755, OS670_15760.
Fe-coproporphyrin III <=> Coproporphyrin III. Fe-coproporphyrin III + 2 H+ <=> Coproporphyrin III + Fe2+ (R11329, EC 4.99.1.9). Catalysed by protoporphyrin/coproporphyrin ferrochelatase: hemH.
Aminofructose 6-phosphate <=> Iminoerythrose 4-phosphate. Aminofructose 6-phosphate + D-Ribose 5-phosphate <=> Iminoerythrose 4-phosphate + Sedoheptulose 7-phosphate (R06590, EC 2.2.1.1). Catalysed by transketolase: tkt.
AMP <=> ADP. ATP + AMP <=> 2 ADP (R00127, EC 2.7.4.3). Catalysed by adenylate kinase: adk (OS670_19840).
IMP <=> 1-(5'-Phosphoribosyl)-5-formamido-4-imidazolecarboxamide. IMP + H2O <=> 1-(5'-Phosphoribosyl)-5-formamido-4-imidazolecarboxamide (R01127, EC 3.5.4.10). Catalysed by phosphoribosylaminoimidazolecarboxamide formyltransferase / IMP cyclohydrolase: purH (OS670_08185).
IMP <=> Xanthosine 5'-phosphate. IMP + NAD+ + H2O <=> Xanthosine 5'-phosphate + NADH + H+ (R01130, EC 1.1.1.205). Catalysed by IMP dehydrogenase: guaB (OS670_19695).
Xanthosine 5'-phosphate <=> Xanthine. Xanthosine 5'-phosphate + Diphosphate <=> Xanthine + 5-Phospho-alpha-D-ribose 1-diphosphate (R02142, EC 2.4.2.22, 2.4.2.8). Catalysed by hypoxanthine phosphoribosyltransferase: OS670_17870; xanthine phosphoribosyltransferase: xpt (OS670_10255).
Xanthosine 5'-phosphate <=> Xanthosine. Xanthosine 5'-phosphate + H2O <=> Xanthosine + Orthophosphate (R02719, EC 3.1.3.5). Catalysed by 5'/3'-nucleotidase: surE (OS670_18695).
Xanthosine <=> Xanthine. Xanthosine + Orthophosphate <=> Xanthine + alpha-D-Ribose 1-phosphate (R02297, EC 2.4.2.1). Catalysed by purine/pyrimidine-nucleoside phosphorylase: OS670_05235.
L-Asparagine <=> L-Aspartate. L-Asparagine + H2O <=> L-Aspartate + Ammonia (R00485, EC 3.5.1.1). Catalysed by L-asparaginase: OS670_02040, OS670_11315.
Sulfate <=> Adenylyl sulfate. ATP + Sulfate <=> Diphosphate + Adenylyl sulfate (R00529, EC 2.7.7.4). Catalysed by bifunctional enzyme CysN/CysC: cysN (OS670_08660); sulfate adenylyltransferase subunit 2: cysD (OS670_08665).
L-Asparagine <=> L-Aspartate. ATP + L-Aspartate + L-Glutamine + H2O <=> AMP + Diphosphate + L-Asparagine + L-Glutamate (R00578, EC 6.3.5.4). Catalysed by asparagine synthase (glutamine-hydrolysing): OS670_05860.
N-Acetylornithine <=> L-Ornithine. N-Acetylornithine + H2O <=> Acetate + L-Ornithine (R00669, EC 3.5.1.16). Catalysed by acetylornithine deacetylase: argE (OS670_13710).
Ethanol <=> Acetaldehyde. Ethanol + NADP+ <=> Acetaldehyde + NADPH + H+ (R00746, EC 1.1.1.2). Catalysed by alcohol dehydrogenase (NADP+): OS670_19640.
Ethanol <=> Acetaldehyde. Ethanol + NAD+ <=> Acetaldehyde + NADH + H+ (R00754, EC 1.1.1.1). Catalysed by S-(hydroxymethyl)glutathione dehydrogenase / alcohol dehydrogenase: OS670_18665; alcohol / (R,R)-butanediol / aldehyde dehydrogenase: OS670_14895.
5-Phosphoribosylamine <=> 5-Phospho-alpha-D-ribose 1-diphosphate. 5-Phosphoribosylamine + Diphosphate + L-Glutamate <=> L-Glutamine + 5-Phospho-alpha-D-ribose 1-diphosphate + H2O (R01072, EC 2.4.2.14). Catalysed by amidophosphoribosyltransferase: purF (OS670_05340).
L-Leucine <=> 4-Methyl-2-oxopentanoate. L-Leucine + H2O + NAD+ <=> 4-Methyl-2-oxopentanoate + Ammonia + NADH + H+ (R01088, EC 1.4.1.9). Catalysed by leucine dehydrogenase: OS670_16135.
L-Leucine <=> 4-Methyl-2-oxopentanoate. L-Leucine + 2-Oxoglutarate <=> 4-Methyl-2-oxopentanoate + L-Glutamate (R01090, EC 2.6.1.42). Catalysed by branched-chain amino acid aminotransferase: OS670_10485.
Butanoyl-CoA <=> Crotonoyl-CoA. Butanoyl-CoA + FAD <=> FADH2 + Crotonoyl-CoA (R01175, EC 1.3.8.1, 1.3.8.7). Catalysed by butyryl-CoA dehydrogenase: OS670_03055; acyl-CoA dehydrogenase: OS670_02325, OS670_05770, OS670_09495.
alpha-D-Glucose <=> beta-D-Glucose (R01602, EC 5.1.3.3). Catalysed by aldose 1-epimerase: OS670_03170, OS670_04425.
beta-D-Glucose <=> beta-D-Glucose 6-phosphate. ATP + beta-D-Glucose <=> ADP + beta-D-Glucose 6-phosphate (R01600, EC 2.7.1.2). Catalysed by glucokinase: OS670_04955.
Apo-[acyl-carrier protein] <=> Acyl-carrier protein. CoA + Apo-[acyl-carrier protein] <=> Adenosine 3',5'-bisphosphate + Acyl-carrier protein (R01625, EC 2.7.8.7). Catalysed by enterobactin synthetase component D / holo-[acyl-carrier protein] synthase: OS670_19060.
alpha-D-Glucose <=> alpha-D-Glucose 6-phosphate. ATP + alpha-D-Glucose <=> ADP + alpha-D-Glucose 6-phosphate (R01786, EC 2.7.1.2). Catalysed by glucokinase: OS670_04955.
(S)-3-Hydroxybutanoyl-CoA <=> Acetoacetyl-CoA. (S)-3-Hydroxybutanoyl-CoA + NAD+ <=> Acetoacetyl-CoA + NADH + H+ (R01975, EC 1.1.1.35). Catalysed by 3-hydroxyacyl-CoA dehydrogenase / enoyl-CoA hydratase / 3-hydroxybutyryl-CoA epimerase / enoyl-CoA isomerase: fadB (OS670_05625).
N-Acetylornithine <=> N-Acetyl-L-glutamate 5-semialdehyde. N-Acetylornithine + 2-Oxoglutarate <=> N-Acetyl-L-glutamate 5-semialdehyde + L-Glutamate (R02283, EC 2.6.1.11). Catalysed by acetylornithine/N-succinyldiaminopimelate aminotransferase: OS670_05035.
Prunasin <=> Mandelonitrile. Prunasin + H2O <=> Mandelonitrile + D-Glucose (R02558, EC 3.2.1.21). Catalysed by beta-glucosidase: bglX.
(R,R)-Butane-2,3-diol <=> (R)-Acetoin. (R,R)-Butane-2,3-diol + NAD+ <=> (R)-Acetoin + NADH + H+ (R02946, EC 1.1.1.4). Catalysed by alcohol / (R,R)-butanediol / aldehyde dehydrogenase: OS670_14895.
Prunasin <=> Amygdalin. Prunasin + D-Glucose <=> Amygdalin + H2O (R02985, EC 3.2.1.21). Catalysed by beta-glucosidase: bglX.
(S)-3-Hydroxybutanoyl-CoA <=> Crotonoyl-CoA. (S)-3-Hydroxybutanoyl-CoA <=> Crotonoyl-CoA + H2O (R03026, EC 4.2.1.17). Catalysed by 3-hydroxyacyl-CoA dehydrogenase / enoyl-CoA hydratase / 3-hydroxybutyryl-CoA epimerase / enoyl-CoA isomerase: fadB.
(S)-2-Methylbutanoyl-CoA <=> 2-Methylbut-2-enoyl-CoA. (S)-2-Methylbutanoyl-CoA + Acceptor <=> 2-Methylbut-2-enoyl-CoA + Reduced acceptor (R03172, EC 1.3.8.1, 1.3.8.7). Catalysed by butyryl-CoA dehydrogenase: OS670_03055; acyl-CoA dehydrogenase: OS670_02325, OS670_05770, OS670_09495.
5-Phosphoribosylamine <=> 5'-Phosphoribosylglycinamide. ATP + 5-Phosphoribosylamine + Glycine <=> ADP + Orthophosphate + 5'-Phosphoribosylglycinamide (R04144, EC 6.3.4.13). Catalysed by phosphoribosylamine---glycine ligase: purD (OS670_08190).
5'-Phosphoribosylglycinamide <=> 5'-Phosphoribosyl-N-formylglycinamide. 10-Formyltetrahydrofolate + 5'-Phosphoribosylglycinamide <=> Tetrahydrofolate + 5'-Phosphoribosyl-N-formylglycinamide (R04325, EC 2.1.2.2). Catalysed by phosphoribosylglycinamide formyltransferase 1: purN (OS670_20525).
5'-Phosphoribosyl-N-formylglycinamide <=> 2-(Formamido)-N1-(5'-phosphoribosyl)acetamidine. ATP + 5'-Phosphoribosyl-N-formylglycinamide + L-Glutamine + H2O <=> ADP + Orthophosphate + 2-(Formamido)-N1-(5'-phosphoribosyl)acetamidine + L-Glutamate (R04463, EC 6.3.5.3). Catalysed by phosphoribosylformylglycinamidine synthase: purL (OS670_07860).
2-(Formamido)-N1-(5'-phosphoribosyl)acetamidine <=> Aminoimidazole ribotide. ATP + 2-(Formamido)-N1-(5'-phosphoribosyl)acetamidine <=> ADP + Orthophosphate + Aminoimidazole ribotide (R04208, EC 6.3.3.1). Catalysed by phosphoribosylformylglycinamidine cyclo-ligase: purM (OS670_20530).
Aminoimidazole ribotide <=> 5-Carboxyamino-1-(5-phospho-D-ribosyl)imidazole. ATP + Aminoimidazole ribotide + HCO3- <=> ADP + Orthophosphate + 5-Carboxyamino-1-(5-phospho-D-ribosyl)imidazole (R07404, EC 6.3.4.18). Catalysed by 5-(carboxyamino)imidazole ribonucleotide synthase: OS670_11275.
5-Carboxyamino-1-(5-phospho-D-ribosyl)imidazole <=> 1-(5-Phospho-D-ribosyl)-5-amino-4-imidazolecarboxylate (R07405, EC 5.4.99.18). Catalysed by 5-(carboxyamino)imidazole ribonucleotide mutase: purE (OS670_11280).
1-(5-Phospho-D-ribosyl)-5-amino-4-imidazolecarboxylate <=> 1-(5'-Phosphoribosyl)-5-amino-4-(N-succinocarboxamide)-imidazole. ATP + 1-(5-Phospho-D-ribosyl)-5-amino-4-imidazolecarboxylate + L-Aspartate <=> ADP + Orthophosphate + 1-(5'-Phosphoribosyl)-5-amino-4-(N-succinocarboxamide)-imidazole (R04591, EC 6.3.2.6). Catalysed by phosphoribosylaminoimidazole-succinocarboxamide synthase: OS670_00195.
1-(5'-Phosphoribosyl)-5-amino-4-(N-succinocarboxamide)-imidazole <=> 1-(5'-Phosphoribosyl)-5-amino-4-imidazolecarboxamide. 1-(5'-Phosphoribosyl)-5-amino-4-(N-succinocarboxamide)-imidazole <=> Fumarate + 1-(5'-Phosphoribosyl)-5-amino-4-imidazolecarboxamide (R04559, EC 4.3.2.2). Catalysed by adenylosuccinate lyase: purB (OS670_04685).
1-(5'-Phosphoribosyl)-5-amino-4-imidazolecarboxamide <=> 1-(5'-Phosphoribosyl)-5-formamido-4-imidazolecarboxamide. 10-Formyltetrahydrofolate + 1-(5'-Phosphoribosyl)-5-amino-4-imidazolecarboxamide <=> Tetrahydrofolate + 1-(5'-Phosphoribosyl)-5-formamido-4-imidazolecarboxamide (R04560, EC 2.1.2.3). Catalysed by phosphoribosylaminoimidazolecarboxamide formyltransferase / IMP cyclohydrolase: purH.
5'-Phosphoribosylglycinamide <=> 5'-Phosphoribosyl-N-formylglycinamide. Formate + ATP + 5'-Phosphoribosylglycinamide <=> ADP + Orthophosphate + 5'-Phosphoribosyl-N-formylglycinamide (R06974, EC 6.3.1.21). Catalysed by phosphoribosylglycinamide formyltransferase 2: purT (OS670_07830).
(2S,3S)-3-Hydroxy-2-methylbutanoyl-CoA <=> 2-Methylacetoacetyl-CoA. (2S,3S)-3-Hydroxy-2-methylbutanoyl-CoA + NAD+ <=> 2-Methylacetoacetyl-CoA + NADH + H+ (R04203, EC 1.1.1.35). Catalysed by 3-hydroxyacyl-CoA dehydrogenase / enoyl-CoA hydratase / 3-hydroxybutyryl-CoA epimerase / enoyl-CoA isomerase: fadB.
(2S,3S)-3-Hydroxy-2-methylbutanoyl-CoA <=> 2-Methylbut-2-enoyl-CoA. (2S,3S)-3-Hydroxy-2-methylbutanoyl-CoA <=> 2-Methylbut-2-enoyl-CoA + H2O (R04204, EC 4.2.1.17). Catalysed by 3-hydroxyacyl-CoA dehydrogenase / enoyl-CoA hydratase / 3-hydroxybutyryl-CoA epimerase / enoyl-CoA isomerase: fadB.
2-Octaprenyl-6-methoxy-1,4-benzoquinone <=> 2-Octaprenyl-3-methyl-6-methoxy-1,4-benzoquinone. 2-Octaprenyl-6-methoxy-1,4-benzoquinone + S-Adenosyl-L-methionine <=> 2-Octaprenyl-3-methyl-6-methoxy-1,4-benzoquinone + S-Adenosyl-L-homocysteine (R04990). Catalysed by demethylmenaquinone methyltransferase / 2-methoxy-6-polyprenyl-1,4-benzoquinol methylase: ubiE.
Ethanol <=> Acetaldehyde. Ethanol + 2 Ferricytochrome c <=> 2 Ferrocytochrome c + Acetaldehyde + 2 H+ (R05198, EC 1.1.2.8). Catalysed by alcohol dehydrogenase (cytochrome c): exaA (OS670_02440).
2-Octaprenyl-3-methyl-5-hydroxy-6-methoxy-1,4-benzoquinone <=> Ubiquinone-8. 2-Octaprenyl-3-methyl-5-hydroxy-6-methoxy-1,4-benzoquinone + S-Adenosyl-L-methionine <=> Ubiquinone-8 + S-Adenosyl-L-homocysteine (R05614, EC 2.1.1.64). Catalysed by 2-polyprenyl-6-hydroxyphenyl methylase / 3-demethylubiquinone-9 3-methyltransferase: ubiG.
Dihydro-heme d1 <=> Heme d1. Dihydro-heme d1 + Acceptor <=> Heme d1 + Reduced acceptor (R12698). Catalysed by dihydro-heme d1 dehydrogenase: OS670_09425.
UDP-glucose <=> D-Glucose 1-phosphate. UTP + D-Glucose 1-phosphate <=> Diphosphate + UDP-glucose (R00289, EC 2.7.7.9). Catalysed by UTP--glucose-1-phosphate uridylyltransferase: galU (OS670_02880).
D-Fructose <=> D-Fructose 6-phosphate. ATP + D-Fructose <=> ADP + D-Fructose 6-phosphate (R00760, EC 2.7.1.4). Catalysed by fructokinase: OS670_02365.
Sucrose <=> D-Fructose. Sucrose + H2O <=> D-Fructose + D-Glucose (R00801, EC 3.2.1.20). Catalysed by alpha-glucosidase: OS670_00650, OS670_10245.
UDP-glucose <=> alpha,alpha'-Trehalose 6-phosphate. UDP-glucose + alpha-D-Glucose 6-phosphate <=> UDP + alpha,alpha'-Trehalose 6-phosphate (R02737, EC 2.4.1.15). Catalysed by trehalose 6-phosphate synthase: otsA (OS670_17700).
alpha,alpha'-Trehalose 6-phosphate <=> alpha,alpha-Trehalose. alpha,alpha'-Trehalose 6-phosphate + H2O <=> alpha,alpha-Trehalose + Orthophosphate (R02778, EC 3.1.3.12). Catalysed by trehalose 6-phosphate phosphatase: otsB (OS670_17695).
Enzyme N6-(dihydrolipoyl)lysine + NAD+ <=> Enzyme N6-(lipoyl)lysine + NADH + H+ (R07618, EC 1.8.1.4). Catalysed by dihydrolipoyl dehydrogenase: lpdA.

Other genes on the map:
glpE (OS670_16775): thiosulfate sulfurtransferase GlpE [K02439; EC 2.8.1.1]
plsX (OS670_19410): phosphate acyltransferase PlsX [K03621; EC 2.3.1.274]
aguB (OS670_13555): N-carbamoylputrescine amidase [K12251; EC 3.5.1.53]
OS670_16805: SCP2 sterol-binding domain-containing protein [K24843]

Modules complete in this genome:
Valine/isoleucine biosynthesis, pyruvate => valine / 2-oxobutanoate => isoleucine (M00019)
Cysteine biosynthesis, serine => cysteine (M00021)
Shikimate pathway, phosphoenolpyruvate + erythrose-4P => chorismate (M00022)
Tryptophan biosynthesis, chorismate => tryptophan (M00023)
Phenylalanine biosynthesis, chorismate => phenylpyruvate => phenylalanine (M00024)
Riboflavin biosynthesis, plants and bacteria, GTP => riboflavin/FMN/FAD (M00125)
C10-C20 isoprenoid biosynthesis, bacteria (M00364)
Histidine biosynthesis, PRPP => histidine (M00026)
Tyrosine biosynthesis, chorismate => arogenate => tyrosine (M00040)
Ubiquinone biosynthesis, prokaryotes, chorismate (+ polyprenyl-PP) => ubiquinol (M00117)
Pantothenate biosynthesis, valine/L-aspartate => pantothenate (M00119)
Threonine biosynthesis, aspartate => homoserine => threonine (M00018)
Heme biosynthesis, plants and bacteria, glutamate => heme (M00121)
C5 isoprenoid biosynthesis, non-mevalonate pathway (M00096)
Leucine biosynthesis, 2-oxoisovalerate => 2-oxoisocaproate (M00432)
Siroheme biosynthesis, glutamyl-tRNA => siroheme (M00846)
dTDP-L-Rha biosynthesis, Glc-1P => dTDP-L-Rha (M00793)
Ubiquinone biosynthesis, O2-independent, prokaryotes, chorismate (+ polyprenyl-PP) => ubiquinol (M00989)

Related pathways:
Glycolysis / Gluconeogenesis; Citrate cycle (TCA cycle); Pentose phosphate pathway; Ascorbate and aldarate metabolism; Mycolic acid biosynthesis; Ubiquinone and other terpenoid-quinone biosynthesis; Arginine biosynthesis; Purine metabolism; Alanine, aspartate and glutamate metabolism; Glycine, serine and threonine metabolism; Monobactam biosynthesis; Cysteine and methionine metabolism; Valine, leucine and isoleucine degradation; Valine, leucine and isoleucine biosynthesis; Lysine biosynthesis; Carbapenem biosynthesis; Histidine metabolism; Tryptophan metabolism; Phenylalanine, tyrosine and tryptophan biosynthesis; Novobiocin biosynthesis; Cyanoamino acid metabolism; Starch and sucrose metabolism; Streptomycin biosynthesis; Polyketide sugar unit biosynthesis; Acarbose and validamycin biosynthesis; Glycerophospholipid metabolism; alpha-Linolenic acid metabolism; Glyoxylate and dicarboxylate metabolism; Butanoate metabolism; Riboflavin metabolism; Pantothenate and CoA biosynthesis; Porphyrin metabolism; Terpenoid backbone biosynthesis; Biosynthesis of various plant secondary metabolites; Biosynthesis of siderophore group nonribosomal peptides
